Histidine metabolism in Saccharomyces cerevisiae S288C
Subsystem of The Consensus Genome-Scale Metabolic Model of Yeast (hongzhonglu/digital_cell_course), a genome-scale metabolic model of Saccharomyces cerevisiae S288C. It holds 13 reactions and 10 genes.

- ATP + PRPP => 5-phosphoribosyl-ATP + diphosphate in the cytoplasm. ATP phosphoribosyltransferase (EC 2.4.2.17), encoded by HIS1 [YER055C]. KEGG R01071; MetaNetX MNXR96132.
- 5-phosphoribosyl-ATP + H2O => 1-(5-phosphoribosyl)-5'-AMP + diphosphate + H+ in the cytoplasm. phosphoribosyl-ATP pyrophosphatase (EC 1.1.1.23, 3.5.4.19, 3.6.1.31), encoded by HIS4 [YCL030C]. KEGG R04035; MetaNetX MNXR103155.
- 1-(5-phosphoribosyl)-5'-AMP + H2O => 1-(5-phospho-D-ribosyl)-5-[(5-phospho-D-ribosylamino)methylideneamino]imidazole-4-carboxamide in the cytoplasm. phosphoribosyl-AMP cyclohydrolase (EC 1.1.1.23, 3.5.4.19, 3.6.1.31), encoded by HIS4 [YCL030C]. PMID 7049842. KEGG R04037; MetaNetX MNXR103154.
- 1-(5-phospho-D-ribosyl)-5-[(5-phospho-D-ribosylamino)methylideneamino]imidazole-4-carboxamide => 5-[(5-phospho-1-deoxy-D-ribulos-1-ylamino)methylideneamino]-1-(5-phospho-D-ribosyl)imidazole-4-carboxamide in the cytoplasm. 1-(5-phosphoribosyl)-5-[(5-phosphoribosylamino)methylideneamino)imidazole-4-carboxamide isomerase (EC 5.3.1.16), encoded by HIS6 [YIL020C]. KEGG R04640; MetaNetX MNXR103169.
- 5-[(5-phospho-1-deoxy-D-ribulos-1-ylamino)methylideneamino]-1-(5-phospho-D-ribosyl)imidazole-4-carboxamide + L-glutamine => AICAR + D-erythro-1-(imidazol-4-yl)glycerol 3-phosphate + H+ + L-glutamate in the cytoplasm. Imidazole-glycerol-3-phosphate synthase (EC 2.4.2.-, 4.1.3.-), encoded by HIS7 [YBR248C]. KEGG R04558; MetaNetX MNXR100811.
- D-erythro-1-(imidazol-4-yl)glycerol 3-phosphate => 3-(imidazol-4-yl)-2-oxopropyl dihydrogen phosphate + H2O in the cytoplasm. imidazoleglycerol-phosphate dehydratase (EC 4.2.1.19), encoded by HIS3 [YOR202W]. KEGG R03457; MetaNetX MNXR100813.
- 3-(imidazol-4-yl)-2-oxopropyl dihydrogen phosphate + L-glutamate => 2-oxoglutarate + L-histidinol phosphate in the cytoplasm. histidinol-phosphate transaminase (EC 2.6.1.9), encoded by HIS5 [YIL116W]. KEGG R03243; MetaNetX MNXR95852.
- H2O + L-histidinol phosphate => L-histidinol + phosphate in the cytoplasm. histidinol-phosphatase (EC 3.1.3.15), encoded by HIS2 [YFR025C]. KEGG R03013; MetaNetX MNXR100642.
- H2O + L-histidinol + 2 NAD => 3 H+ + L-histidine + 2 NADH in the cytoplasm. histidinol dehydrogenase (EC 1.1.1.23, 3.5.4.19, 3.6.1.31), encoded by HIS4 [YCL030C]. KEGG R01158; MetaNetX MNXR100587.
- L-histidine + S-adenosyl-L-methionine => H+ + N(pros)-methyl-L-histidine + S-adenosyl-L-homocysteine in the cytoplasm. hnRNP arginine N-methyltransferase (EC 2.1.1.-), encoded by HMT1 [YBR034C]. PMID 8647869. KEGG R01159; MetaNetX MNXR141861. MetaNetX ID curated (PR #220)
- S-adenosyl-L-methionine + carnosine <=> H+ + S-adenosyl-L-homocysteine + anserine in the cytoplasm. S-adenosyl-L-methionine:carnosine N-methyltransferase (EC 2.1.1.22), encoded by YNL092W. KEGG R02144; MetaNetX MNXR107333. added after new annotation (PR #142)
- H2O + raffinose => D-fructose + melibiose in the extracellular. raffinose invertase, no gene assigned. PMID 4967422. KEGG R02410; MetaNetX MNXR103420. model.S(612,2007) curated (PR #222)
- H2O + NAD + Imidazole-4-acetaldehyde <=> 2 H+ + NADH + Imidazole-4-acetate in the cytoplasm. Imidazole acetaldehyde:NAD+ oxidoreductase (EC 1.2.1.3), encoded by HFD1 [YMR110C]. KEGG R04065; MetaNetX MNXR95745. added after new annotation (PR #142) | model.S(601,3660) curated (PR #222)